One subsystem of enhyadrae_protein (tomstoten/bionetwork_project), a genome-scale metabolic model of an organism or community that the file does not name: 8 reactions and 7 genes.
The model file names no subsystems; reactions are grouped by the subsystem or pathway that their identifiers have in BiGG, VMH, KEGG or MetaCyc, so a group may be only a fragment of its pathway.
Identifiers like fpr:FP2_02770 are KEGG genes, often of other species, which seem to stand in for this genome's matching genes.

reaction | equation | compartment | EC | gene rule | PMID
S-Adenosyl-L-Methionine:Cobalt-Precorrin-5B (C1)-Methyltransferase | S-Adenosyl-L-methionine + Cobalt-precorrin 5B <=> S-Adenosyl-homocysteine + Cobalt-precorrin 6 + H+ | cytosol | 2.1.1.195 | fpr:FP2_02770 or pth:PTH_0951 | -
Uroporphyrinogen Methyltransferase | UroporphyrinogenIII + 2 S-Adenosyl-L-methionine <=> Precorrin 2 + 2 S-Adenosyl-homocysteine + H+ | cytosol | 2.1.1.107 | mja:MJ_0965 | -
Anaerobic Cobalt Chelatase | Co2+ + Sirohydrochlorin <=> Cobalt-precorrin 2 + 2 H+ | cytosol | 4.99.1.3 | kal:KALB_1452 | -
rxn11665 | Mg-Protoporphyrin IX 13-monomethyl ester + H2O + A <=> 13(1)-Hydroxy-Mg-protoporphyrin IX 13-monomethyl ester + AH2 | cytosol | - | dti:Desti_0268 | -
rxn11666 | 13(1)-Hydroxy-Mg-protoporphyrin IX 13-monomethyl ester + A <=> 13(1)-Oxo-Mg-protoporphyrin IX 13-monomethyl ester + AH2 | cytosol | - | dti:Desti_0268 | -
rxn11667 | 13(1)-Oxo-Mg-protoporphyrin IX 13-monomethyl ester + A <=> Divinylprotochlorophyllide + AH2 | cytosol | - | dti:Desti_0268 | -
CobT | Dimethylbenzimidazole + Nicotinate ribonucleotide <=> alpha-Ribazole 5'-phosphate + H+ + Niacin | cytosol | 2.4.2.21 | bpl:BURPS1106A_1037 | -
Glutamate--Trna Ligase | tRNA-Glu + ATP + L-Glutamate <=> L-Glutamyl-tRNA-Glu + PPi + AMP + H+ | cytosol | 6.1.1.17, 6.1.1.24 | mphc:DMC14_002990 | -

Genes: fpr:FP2_02770, pth:PTH_0951, kal:KALB_1452, dti:Desti_0268, mja:MJ_0965, bpl:BURPS1106A_1037, mphc:DMC14_002990

Subsystem: Porphyrin and chlorophyll metabolism